Lactobacillus kimchicus JCM 15530 (Tjmoutinho/Lactobacillus): Valine, leucine and isoleucine degradation
Organism: Secundilactobacillus kimchicus JCM 15530
6 reactions and 5 genes.
The model file names no subsystems; reactions are grouped by the subsystem or pathway that their identifiers have in BiGG, VMH, KEGG or MetaCyc, so a group may be only a fragment of its pathway.

1. (2S,3S)-3-hydroxy-2-methylbutanoyl-CoA:NAD+ oxidoreductase (rxn02933_c), EC 1.1.1.178, 1.1.1.35
   NAD + 2-methyl-3-hydroxy-butyryl-CoA <=> NADH + H+ + 2-Methylacetoacetyl-CoA  (cytosol)
   Genes: 1302272_._4_._peg_._2977 or 1302272_._4_._peg_._2977

2. acetyl-CoA:propanoyl-CoA 2-C-acetyltransferase (rxn00676_c), EC 2.3.1.16, 2.3.1.9
   Acetyl-CoA + Propionyl-CoA <=> CoA + 2-Methylacetoacetyl-CoA  (cytosol)
   Genes: 1302272_._4_._peg_._3475 or 1302272_._4_._peg_._3476

3. L-Isoleucine:2-oxoglutarate aminotransferase (rxn01575_c), EC 2.6.1.42
   2-Oxoglutarate + L-Isoleucine <=> L-Glutamate + 3MOP  (cytosol)
   Genes: 1302272_._4_._peg_._2655

4. L-Valine:2-oxoglutarate aminotransferase (rxn00903_c), EC 2.6.1.42, 2.6.1.6
   2-Oxoglutarate + L-Valine <=> L-Glutamate + 3-Methyl-2-oxobutanoate  (cytosol)
   Genes: 1302272_._4_._peg_._2655

5. L-Leucine:2-oxoglutarate aminotransferase (rxn00806_c), EC 2.6.1.42, 2.6.1.6, 2.6.1.67
   2-Oxoglutarate + L-Leucine <=> L-Glutamate + 4MOP  (cytosol)
   Genes: 1302272_._4_._peg_._2655

6. (2S)-alpha-Leucine 2,3-aminomutase (rxn00807_c), EC 5.4.3.7
   L-Leucine <=> L-beta-Leucine  (cytosol)
   Genes: 1302272_._4_._peg_._4301

Genes: 1302272_._4_._peg_._2977, 1302272_._4_._peg_._2655, 1302272_._4_._peg_._4301, 1302272_._4_._peg_._3475, 1302272_._4_._peg_._3476